# Phosphatidylethanolamine Biosynthesis PE(15:0/22:5(7Z,10Z,13Z,16Z,19Z)) (SMP0082313, PW083331)

Organism: Bos taurus
Category: Metabolite Pathway / Metabolic
Propagated by homology from SMP0015139

## Description
Phosphatidylethanolamines (PE) are a class of phospholipids that incorporate a phosphoric acid headgroup into a diacylglycerol backbone. They are the second most abundant phospholipid in eukaryotic cell membranes, and contrary to phosphatidylcholine, it is concentrated with phosphatidylserine in the cell membrane's inner leaflet. In the visualization, all enzymes that are dark green in colour are membrane-localized. The first pathway synthesizes phosphatidylethanolamine from ethanolamine via the Kennedy pathway. First, the cytosol-localized enzyme choline/ethanolamine kinase catalyzes the conversion of choline into phosphocholine. Second, choline-phosphate cytidylyltransferase, localized to the endoplasmic reticulum membrane, catalyzes the conversion of phosphocholine to CDP-choline. Last, choline/ethanolaminephosphotransferase catalyzes phosphatidylcholine biosynthesis from CDP-choline. It requires either magnesium or manganese ions as cofactors. Phosphatidylethanolamine is also synthesized from phosphatidylserine at the mitochondrial inner membrane by phosphatidylserine decarboxylase. Phosphatidylserine, itself, is synthesized using a base-exchange reaction with phosphatidylcholine. This reaction is catalyzed by phosphatidylserine synthase which is located in the endoplasmic reticulum membrane.

## Reactions
1. L-Serine + PC(15:0/22:5(7Z,10Z,13Z,16Z,19Z)) => Choline + PS(15:0/22:5(7Z,10Z,13Z,16Z,19Z)); catalysed by Phosphatidylserine synthase 1 (PTDSS1); EC 2.7.8.-
2. Transport: PS(15:0/22:5(7Z,10Z,13Z,16Z,19Z)) [Endoplasmic Reticulum Membrane] => PS(15:0/22:5(7Z,10Z,13Z,16Z,19Z)) [Mitochondrial Inner Membrane]
3. PS(15:0/22:5(7Z,10Z,13Z,16Z,19Z)) => PE(15:0/22:5(7Z,10Z,13Z,16Z,19Z)) + Carbon dioxide; catalysed by Phosphatidylserine decarboxylase proenzyme, mitochondrial (PISD)
4. Transport: PE(15:0/22:5(7Z,10Z,13Z,16Z,19Z)) [Endoplasmic Reticulum Membrane] => PE(15:0/22:5(7Z,10Z,13Z,16Z,19Z)) [Mitochondrial Inner Membrane]
5. Ethanolamine + Adenosine triphosphate => Adenosine diphosphate + Hydrogen Ion + O-Phosphoethanolamine; catalysed by Choline kinase alpha (CHKA); EC 2.7.1.82
6. Cytidine triphosphate + O-Phosphoethanolamine => CDP-Ethanolamine + Pyrophosphate; catalysed by Ethanolamine-phosphate cytidylyltransferase (PCYT2); EC 2.7.7.14
7. CDP-Ethanolamine + DG(15:0/22:5(7Z,10Z,13Z,16Z,19Z)/0:0) => Cytidine monophosphate + PE(15:0/22:5(7Z,10Z,13Z,16Z,19Z)); catalysed by Ethanolaminephosphotransferase 1 (SELENOI)

## Linked pathways
Phosphatidylcholine Biosynthesis via PC(15:0/22:5(7Z,10Z,13Z,16Z,19Z))

## Proteins
Phosphatidylserine decarboxylase proenzyme, mitochondrial (PISD, Q58DH2); Ethanolamine-phosphate cytidylyltransferase (PCYT2, Q5EA75); Choline kinase alpha (CHKA, F1MI39); Phosphatidylserine synthase 1 (PTDSS1, Q2KHY9); Ethanolaminephosphotransferase 1 (SELENOI, Q17QM4)

## Metabolites
Adenosine diphosphate; Adenosine triphosphate; CDP-Ethanolamine; Carbon dioxide; Choline; Cytidine monophosphate; Cytidine triphosphate; DG(15:0/22:5(7Z,10Z,13Z,16Z,19Z)/0:0); Ethanolamine; Hydrogen Ion; L-Serine; O-Phosphoethanolamine; PC(15:0/22:5(7Z,10Z,13Z,16Z,19Z)); PE(15:0/22:5(7Z,10Z,13Z,16Z,19Z)); PS(15:0/22:5(7Z,10Z,13Z,16Z,19Z)); Pyrophosphate

## References
PMID 19393038, PMID 16305752, PMID 6859873